# beta-Alanine metabolism - Enterobacter sp. SGAir0187
KEGG pathway lni00410
Organism: Enterobacter sp. SGAir0187 (Prokaryotes > Bacteria > Enterobacteria > Enterobacter)
Genes are placed on KEGG's reference pathway by orthology. The organism may not use every step.
Class: Metabolism > Metabolism of other amino acids

Reactions
Propenoyl-CoA <=> 3-Hydroxypropionyl-CoA. 3-Hydroxypropionyl-CoA <=> Propenoyl-CoA + H2O (R03045, EC 4.2.1.17). Catalysed by enoyl-CoA hydratase: CWR52_01825; 3-hydroxyacyl-CoA dehydrogenase / enoyl-CoA hydratase / 3-hydroxybutyryl-CoA epimerase: fadJ (CWR52_19290); 3-hydroxyacyl-CoA dehydrogenase / enoyl-CoA hydratase / 3-hydroxybutyryl-CoA epimerase / enoyl-CoA isomerase: fadB (CWR52_13690).
3-Oxopropanoate => Acetyl-CoA. 3-Oxopropanoate + CoA + NAD+ <=> Acetyl-CoA + CO2 + NADH + H+ (R00705, EC 1.2.1.18, 1.2.1.27). Catalysed by malonate-semialdehyde dehydrogenase (acetylating) / methylmalonate-semialdehyde dehydrogenase: mmsA (CWR52_18620).
3-Oxopropanoate => Acetyl-CoA. 3-Oxopropanoate + CoA + NADP+ <=> Acetyl-CoA + CO2 + NADPH + H+ (R00706, EC 1.2.1.18). Catalysed by malonate-semialdehyde dehydrogenase (acetylating) / methylmalonate-semialdehyde dehydrogenase: mmsA.
beta-Alanine <=> 3-Oxopropanoate. beta-Alanine + 2-Oxoglutarate <=> 3-Oxopropanoate + L-Glutamate (R00908, EC 2.6.1.19). Catalysed by 4-aminobutyrate aminotransferase: CWR52_11165.
beta-Alanine => Pantothenate. ATP + (R)-Pantoate + beta-Alanine <=> AMP + Diphosphate + Pantothenate (R02473, EC 6.3.2.1). Catalysed by pantoate--beta-alanine ligase: CWR52_08290.
L-Aspartate => beta-Alanine. L-Aspartate <=> beta-Alanine + CO2 (R00489, EC 4.1.1.11). Catalysed by aspartate 1-decarboxylase: panD (CWR52_08295).
3-Ureidopropionate <=> beta-Alanine. 3-Ureidopropionate + H2O <=> beta-Alanine + CO2 + Ammonia (R00905, EC 3.5.1.6). Catalysed by beta-ureidopropionase / N-carbamoyl-L-amino-acid hydrolase: CWR52_00570.
3-Aminopropanal => beta-Alanine. 3-Aminopropanal + NAD+ + H2O <=> beta-Alanine + NADH + H+ (R00904, EC 1.2.1.3). Catalysed by aldehyde dehydrogenase (NAD+): CWR52_09385.
4-Aminobutyraldehyde => 4-Aminobutanoate. 4-Aminobutyraldehyde + NAD+ + H2O <=> 4-Aminobutanoate + NADH + H+ (R02549, EC 1.2.1.19, 1.2.1.3). Catalysed by aldehyde dehydrogenase (NAD+): CWR52_09385; aminobutyraldehyde dehydrogenase: patD (CWR52_00270).
1,3-Diaminopropane => 3-Aminopropanal. 1,3-Diaminopropane + Oxygen + H2O <=> 3-Aminopropanal + Ammonia + Hydrogen peroxide (R03139, EC 1.4.3.21). Catalysed by primary-amine oxidase: CWR52_01865.
